# Terpenoid backbone biosynthesis - Enterobacter hormaechei NCTC 9394
KEGG pathway eclo00900
Organism: Enterobacter hormaechei NCTC 9394 (Prokaryotes > Bacteria > Enterobacteria > Enterobacter)
Projected from a reference pathway through KEGG orthologs, so not all of it need apply to this organism.
Class: Metabolism > Metabolism of terpenoids and polyketides

## C10-C20 isoprenoid biosynthesis, bacteria (module M00364, complete in this genome)
1. Dimethylallyl diphosphate + Isopentenyl diphosphate => Geranyl diphosphate. Dimethylallyl diphosphate + Isopentenyl diphosphate <=> Diphosphate + Geranyl diphosphate (R01658, EC 2.5.1.1). Catalysed by farnesyl diphosphate synthase: ENC_23390.
2. Geranyl diphosphate + Isopentenyl diphosphate => trans,trans-Farnesyl diphosphate. Geranyl diphosphate + Isopentenyl diphosphate <=> Diphosphate + trans,trans-Farnesyl diphosphate (R02003, EC 2.5.1.10). Catalysed by farnesyl diphosphate synthase: ENC_23390.
3. trans,trans-Farnesyl diphosphate + Isopentenyl diphosphate => Geranylgeranyl diphosphate. Reaction R02061. No gene is listed for this step.

## C5 isoprenoid biosynthesis, non-mevalonate pathway (module M00096, partly present)
1. D-Glyceraldehyde 3-phosphate + Pyruvate <=> 1-Deoxy-D-xylulose 5-phosphate. Pyruvate + D-Glyceraldehyde 3-phosphate <=> 1-Deoxy-D-xylulose 5-phosphate + CO2 (R05636, EC 2.2.1.7). Catalysed by 1-deoxy-D-xylulose-5-phosphate synthase: ENC_23400.
2. 1-Deoxy-D-xylulose 5-phosphate => 2-C-Methyl-D-erythritol 4-phosphate. 2-C-Methyl-D-erythritol 4-phosphate + NADP+ <=> 1-Deoxy-D-xylulose 5-phosphate + NADPH + H+ (R05688, EC 1.1.1.267). Catalysed by 1-deoxy-D-xylulose-5-phosphate reductoisomerase: ENC_46960.
3. 2-C-Methyl-D-erythritol 4-phosphate => 4-(Cytidine 5'-diphospho)-2-C-methyl-D-erythritol. 2-C-Methyl-D-erythritol 4-phosphate + CTP <=> 4-(Cytidine 5'-diphospho)-2-C-methyl-D-erythritol + Diphosphate (R05633, EC 2.7.7.60). Catalysed by 2-C-methyl-D-erythritol 4-phosphate cytidylyltransferase: ENC_30020.
4. 4-(Cytidine 5'-diphospho)-2-C-methyl-D-erythritol => 2-Phospho-4-(cytidine 5'-diphospho)-2-C-methyl-D-erythritol. Reaction R05634. No gene is listed for this step.
5. 2-Phospho-4-(cytidine 5'-diphospho)-2-C-methyl-D-erythritol => 2-C-Methyl-D-erythritol 2,4-cyclodiphosphate. 2-Phospho-4-(cytidine 5'-diphospho)-2-C-methyl-D-erythritol <=> 2-C-Methyl-D-erythritol 2,4-cyclodiphosphate + CMP (R05637, EC 4.6.1.12). Catalysed by 2-C-methyl-D-erythritol 2,4-cyclodiphosphate synthase: ENC_30010.
6. 2-C-Methyl-D-erythritol 2,4-cyclodiphosphate => 1-Hydroxy-2-methyl-2-butenyl 4-diphosphate. 2-C-Methyl-D-erythritol 2,4-cyclodiphosphate + 2 Reduced ferredoxin <=> 1-Hydroxy-2-methyl-2-butenyl 4-diphosphate + H2O + 2 Oxidized ferredoxin (R08689, EC 1.17.7.1). Catalysed by (E)-4-hydroxy-3-methylbut-2-enyl-diphosphate synthase: ENC_37470. Alternatively: 1-Hydroxy-2-methyl-2-butenyl 4-diphosphate + H2O + Oxidized flavodoxin <=> 2-C-Methyl-D-erythritol 2,4-cyclodiphosphate + Reduced flavodoxin (R10859, EC 1.17.7.3). Catalysed by (E)-4-hydroxy-3-methylbut-2-enyl-diphosphate synthase: ENC_37470.
7. 1-Hydroxy-2-methyl-2-butenyl 4-diphosphate => Isopentenyl diphosphate. Reaction R05884. No gene is listed for this step.
8. Isopentenyl diphosphate <=> Dimethylallyl diphosphate (R01123, EC 5.3.3.2). Catalysed by isopentenyl-diphosphate Delta-isomerase: ENC_31230.

## Further reactions
* Acetyl-CoA <=> Acetoacetyl-CoA. 2 Acetyl-CoA <=> CoA + Acetoacetyl-CoA (R00238, EC 2.3.1.9). Catalysed by acetyl-CoA C-acetyltransferase: ENC_30930.
* trans-Anhydromevalonate 5-phosphate => Isopentenyl phosphate. trans-Anhydromevalonate 5-phosphate <=> Isopentenyl phosphate + CO2 (R12895, EC 4.1.1.126). Catalysed by flavin prenyltransferase: ENC_29900, ENC_38970.
* trans,trans-Farnesyl diphosphate => di-trans,poly-cis-Undecaprenyl diphosphate. trans,trans-Farnesyl diphosphate + 8 Isopentenyl diphosphate <=> di-trans,poly-cis-Undecaprenyl diphosphate + 8 Diphosphate (R06447, EC 2.5.1.31). Catalysed by undecaprenyl diphosphate synthase: ENC_46970.
* trans,trans-Farnesyl diphosphate => all-trans-Octaprenyl diphosphate. trans,trans-Farnesyl diphosphate + 5 Isopentenyl diphosphate <=> all-trans-Octaprenyl diphosphate + 5 Diphosphate (R09248, EC 2.5.1.90). Catalysed by octaprenyl-diphosphate synthase: ENC_34240.

## Modules complete in this genome
* C10-C20 isoprenoid biosynthesis, bacteria (M00364)
